Glycine, serine and threonine metabolism in an organism or community that the file does not name
Subsystem of GCF_902652195.1 (pascalaldo/bigg_models_data), a genome-scale metabolic model of an organism or community that the file does not name. It holds 3 reactions and 2 genes.
The model file names no subsystems; reactions are grouped by the subsystem or pathway that their identifiers have in BiGG, VMH, KEGG or MetaCyc, so a group may be only a fragment of its pathway.

1. SERDA
   L-Serine → 2-aminoprop-2-enoate + H2O + H+  (cytosol)
   Genes: CLOINNGCF_902652195_00090

2. APDH
   2-aminoprop-2-enoate + H2O + H+ → Ammonium + Pyruvate  (cytosol)

3. Serine racemase, EC 5.1.1.10, 5.1.1.18
   L-Serine ⇌ D-Serine  (cytosol)
   Genes: CLOINNGCF_902652195_19685

Genes: CLOINNGCF_902652195_00090, CLOINNGCF_902652195_19685